# Sulfur cycle - 'Nostoc azollae' 0708
KEGG pathway naz01320
Organism: 'Nostoc azollae' 0708 (Prokaryotes > Bacteria > Cyanobacteriota > Trichormus)
The steps and any description are KEGG's general ones. This genome's genes are matched to them by orthology.
Only part of this genome's gene assignments is listed here.
Class: Pathway map

[Assimilatory sulfate reduction, sulfate => H2S (module M00176, partly present)]
1) Sulfate => Adenylyl sulfate. ATP + Sulfate <=> Diphosphate + Adenylyl sulfate (R00529, EC 2.7.7.4). Catalysed by sulfate adenylyltransferase: Aazo_1579.
2) Adenylyl sulfate => 3'-Phosphoadenylyl sulfate. Reaction R00509.
3) 3'-Phosphoadenylyl sulfate => Sulfite. Thioredoxin + 3'-Phosphoadenylyl sulfate <=> Thioredoxin disulfide + Sulfite + Adenosine 3',5'-bisphosphate (R02021, EC 1.8.4.8). Catalysed by phosphoadenosine phosphosulfate reductase: Aazo_3311.
4) Sulfite => Hydrogen sulfide. Hydrogen sulfide + 6 Oxidized ferredoxin + 3 H2O <=> Sulfite + 6 Reduced ferredoxin + 6 H+ (R00859, EC 1.8.7.1). Catalysed by sulfite reductase (ferredoxin): Aazo_5022.

[Further reactions]
  Hydrogen sulfide => L-Cysteine. O-Acetyl-L-serine + Hydrogen sulfide <=> L-Cysteine + Acetate (R00897, EC 2.5.1.47). Catalysed by cysteine synthase: Aazo_3400, Aazo_3782.

[Modules complete in this genome]
  Cysteine biosynthesis, serine => cysteine (M00021)
